Nicotinate and nicotinamide metabolism in an organism or community that the file does not name
Subsystem of allOutput (diCenzo-GC/S_meliloti_pSymA_swapping), a genome-scale metabolic model of an organism or community that the file does not name. It holds 14 reactions and 16 genes.
The model file names no subsystems; reactions are grouped by the subsystem or pathway that their identifiers have in BiGG, VMH, KEGG or MetaCyc, so a group may be only a fragment of its pathway.

- O2 + L-Aspartate → H+ + H2O2 + Iminoaspartate in the cytosol. L-aspartate oxidase (EC 1.4.3.16), encoded by smc02599.
- Glycerone-phosphate + Iminoaspartate → H+ + 2 H2O + Phosphate + Quinolinate in the cytosol. quinolinate synthase (EC 2.5.1.72), encoded by smc02601.
- 2 H+ + Quinolinate + PRPP → CO2 + PPi + Nicotinate ribonucleotide in the cytosol. Nicotinate-nucleotide:pyrophosphate phosphoribosyltransferase (EC 2.4.2.19), encoded by smc02598.
- ATP + Nicotinate ribonucleotide ⇌ PPi + Deamido-NAD in the cytosol. ATP:nicotinamide-nucleotide adenylyltransferase (EC 2.7.7.1, 2.7.7.18), encoded by smc03778.
- ATP + NH3 + Deamido-NAD → NAD + PPi + AMP in the cytosol. Deamino-NAD+:ammonia ligase (AMP-forming) (EC 6.3.1.5, 6.3.5.1), encoded by smb20649 or smc00161.
- ATP + H2O + L-Glutamine + Deamido-NAD → NAD + PPi + L-Glutamate + AMP in the cytosol. Deamido-NAD+:L-glutamine amido-ligase (AMP-forming) (EC 6.3.5.1), encoded by smc00161.
- H2O + Nicotinate ribonucleotide → H+ + Phosphate + Nicotinate D-ribonucleoside in the cytosol. Nicotinate D-ribonucleotide phosphohydrolase (EC 3.1.3.5), encoded by smc04018.
- Phosphate + Nicotinate D-ribonucleoside ⇌ Niacin + Ribose 1-phosphate in the cytosol. Nicotinate D-ribonucleoside:orthophosphate ribosyltransferase (EC 2.4.2.1), encoded by smc00850 or smc04123.
- PPi + Nicotinate ribonucleotide ⇌ H+ + Niacin + PRPP in the cytosol. Nicotinate D-ribonucleotide:pyrophosphate phosphoribosyltransferase (EC 2.4.2.11), encoded by smc02276.
- Phosphate + N-Ribosylnicotinamide ⇌ Ribose 1-phosphate + Nicotinamide in the cytosol. N-Ribosylnicotinamide:orthophosphate ribosyltransferase (EC 2.4.2.1), encoded by smc00850 or smc04123.
- H2O + Nicotinamide → NH3 + Niacin in the cytosol. Nicotinamide amidohydrolase (EC 3.5.1.19, 3.5.1.4), encoded by smc02275.
- H2O + Nicotinamide ribonucleotide → H+ + Phosphate + N-Ribosylnicotinamide in the cytosol. Nicotinamide ribonucleotide phosphohydrolase (EC 3.1.3.5), encoded by smc04018.
- NAD + NADPH ⇌ NADH + NADP in the cytosol. NADPH:NAD+ oxidoreductase (B-specific) (EC 1.6.1.1, 1.6.1.2, 1.6.1.3), encoded by (smc03950 or smc03939) or smc03938 or smc00300.
- ATP + NAD ⇌ ADP + NADP in the cytosol. ATP:NAD+ 2'-phosphotransferase (EC 2.7.1.23), encoded by smc01331.

Genes: smc02601, smc03778, smc02275, smb20649, smc00161, smc02599, smc04018, smc00850, smc04123, smc02276, smc03950, smc03939, smc03938, smc00300, smc02598, smc01331